Lactobacillus buchneri DSM 20057 (Tjmoutinho/Lactobacillus): Porphyrin and chlorophyll metabolism
Organism: Lentilactobacillus buchneri DSM 20057
19 reactions and 6 genes.
The model file names no subsystems; reactions are grouped by the subsystem or pathway that their identifiers have in BiGG, VMH, KEGG or MetaCyc, so a group may be only a fragment of its pathway.

1. precorrin-8X methylmutase, EC 5.4.1.2, 5.4.99.60
   2 H+ + Cobalt-precorrin 8 ⇌ Cobyrinate  (cytosol)
   Genes: 1423728_._3_._peg_._2041

2. cobyrinate:L-glutamine amido-ligase (ADP-forming), EC 6.3.5.11
   2 H2O + 2 ATP + 2 L-Glutamine + Cobyrinate ⇌ 2 ADP + 2 Phosphate + 2 L-Glutamate + 2 H+ + Cob(II)yrinate diamide  (cytosol)
   Genes: 1423728_._3_._peg_._2206

3. L-Glutamate:tRNA(Glu) ligase (AMP-forming), EC 6.1.1.17, 6.1.1.24
   ATP + L-Glutamate + tRNA-Glu → PPi + AMP + H+ + L-Glutamyl-tRNA-Glu  (cytosol)
   Genes: 1423728_._3_._peg_._1152 or 1423728_._3_._peg_._1335

4. Precorrin 8X 11,12-methylmutase, EC 5.4.1.2, 5.4.99.61
   3 H+ + Precorrin 8 ⇌ Hydrogenobyrinate  (cytosol)
   Genes: 1423728_._3_._peg_._2041

5. Fe(II):oxygen oxidoreductase, EC 1.16.3.1
   2 H2O + 4 fe3 → O2 + 4 H+ + 4 Fe2+  (cytosol)

6. protoheme ferro-lyase (protoporphyrin-forming), EC 4.99.1.1
   Protoporphyrin + Fe2+ ⇌ Heme + 2 H+  (cytosol)
   Genes: 1423728_._3_._peg_._468

7. S-Adenosyl-L-methionine:uroporphyrin-III C-methyltransferase, EC 4.99.1.4
   Sirohydrochlorin + Fe2+ → 2 H+ + Siroheme  (cytosol)

8. Nicotinate-nucleotide:dimethylbenzimidazole phospho-D-ribosyltransferase, EC 2.4.2.21
   Nicotinate ribonucleotide + Dimethylbenzimidazole → H+ + Niacin + alpha-Ribazole 5'-phosphate  (cytosol)

9. alpha-ribazole 5-phosphate phosphatase, EC 3.1.3.73
   H2O + alpha-Ribazole 5'-phosphate → Phosphate + alpha-Ribazole  (cytosol)

10. Adenosylcobalamin 5'-phosphate synthase, EC 2.7.8.26
   alpha-Ribazole + Adenosylcobinamide-GDP → H+ + GMP + Calomide  (cytosol)

11. Protoporphyrinogen-IX:oxygen oxidoreductase, EC 1.3.3.4
   6 H2O + 2 Protoporphyrin → 3 O2 + 2 ProtoporphyrinogenIX  (cytosol)

12. Coproporphyrinogen:oxygen oxidoreductase(decarboxylating), EC 1.3.3.3
   2 H2O + 2 CO2 + ProtoporphyrinogenIX → O2 + 2 H+ + CoproporphyrinogenIII  (cytosol)

13. Uroporphyrinogen-III carboxy-lyase, EC 4.1.1.37
   4 CO2 + CoproporphyrinogenIII → 4 H+ + UroporphyrinogenIII  (cytosol)

14. S-Adenosyl-L-methionine:uroporphyrin-III C-methyltransferase, EC 2.1.1.107
   2 S-Adenosyl-L-methionine + UroporphyrinogenIII → 2 S-Adenosyl-homocysteine + H+ + Precorrin 2  (cytosol)

15. S-Adenosyl-L-methionine:uroporphyrin-III C-methyltransferase, EC 1.3.1.76
   NAD + Precorrin 2 → NADH + 2 H+ + Sirohydrochlorin  (cytosol)

16. ATP:cobinamide Cobeta-adenosyltransferase, EC 2.5.1.17
   ATP + H+ + Cobinamide → Triphosphate + Adenosyl cobinamide  (cytosol)

17. Adenosyl cobinamide kinase, EC 2.7.1.156
   ATP + Adenosyl cobinamide ⇌ ADP + H+ + Adenosyl cobinamide phosphate  (cytosol)
   Genes: 1423728_._3_._peg_._2111

18. rxn04413, EC 2.7.1.156
   GTP + Adenosyl cobinamide ⇌ GDP + H+ + Adenosyl cobinamide phosphate  (cytosol)
   Genes: 1423728_._3_._peg_._2111

19. Adenosyl cobinamide phosphate guanyltransferase, EC 2.7.7.62
   GTP + Adenosyl cobinamide phosphate → PPi + H+ + Adenosylcobinamide-GDP  (cytosol)